Pathway: Nitrogen metabolism - Staphylococcus aureus subsp. aureus JKD6159 (CA-MRSA)
KEGG pathway suj00910
Organism: Staphylococcus aureus subsp. aureus JKD6159 (CA-MRSA) (Prokaryotes > Bacteria > Bacilli > Staphylococcus)
The steps and any description are KEGG's general ones. This genome's genes are matched to them by orthology.
Class: Metabolism > Energy metabolism

The biological process of the nitrogen cycle is a complex interplay among different microorganisms catalyzing different reactions, where nitrogen is found in various oxidation states ranging from +5 in nitrate to -3 in ammonia. The core nitrogen cycle involves four reduction pathways and two oxidation pathways. Nitrogen fixation is the process of reducing atmospheric molecular nitrogen to ammonia, a biologically useful reduced form incorporated into amino acids and other vital compounds. The ability of fixing atmospheric nitrogen by the nitrogenase enzyme complex is present in restricted prokaryotes (diazotrophs). The other reduction pathways are assimilatory nitrate reduction and dissimilatory nitrate reduction both for conversion to ammonia, and denitrification. Denitrification is a respiration in which nitrate or nitrite is reduced as a terminal electron acceptor under low oxygen or anoxic conditions, producing gaseous nitrogen compounds (N2, NO and N2O) to the atmosphere. The two oxidation pathways are nitrification and anaerobic ammonium oxidation (anammox). Nitrification is the oxidation of ammonia (NH3) with oxygen into nitrite followed by the oxidation of nitrite into nitrate. The first step is performed by ammonia-oxidizing microorganisms (e.g., Nitrosomonas and Nitrosococcus) and the second step by nitrite-oxidizing microorganisms (e.g., Nitrobacter). Anammox is a biochemical process of oxidizing ammonium (NH4+) into dinitrogen gas (N2) using nitrite as an electron acceptor. It occurs in the anammoxosome, a membrane bound compartment inside the cytoplasm, of anammox bacteria (e.g., Planctomycetes).

## Assimilatory nitrate reduction, nitrate => ammonia (module M00531, partly present)
1. Nitrate <=> Nitrite. Nitrite + Acceptor + H2O <=> Nitrate + Reduced acceptor (R00798, EC 1.7.99.-). Catalysed by nitrate reductase / nitrite oxidoreductase, alpha subunit: SAA6159_02298; nitrate reductase / nitrite oxidoreductase, beta subunit: narH (SAA6159_02297); nitrate reductase gamma subunit: narI (SAA6159_02295).
2. Nitrite => Ammonia. Ammonia + 3 NAD+ + 2 H2O <=> Nitrite + 3 NADH + 3 H+ (R00787, EC 1.7.1.4). Catalysed by nitrite reductase [NAD(P)H] small subunit: nirD (SAA6159_02300); nitrite reductase [NAD(P)H] large subunit: nirB (SAA6159_02301). Alternatively: Ammonia + 3 NADP+ + 2 H2O <=> Nitrite + 3 NADPH + 3 H+ (R00789, EC 1.7.1.4). Catalysed by nitrite reductase [NAD(P)H] small subunit: nirD; nitrite reductase [NAD(P)H] large subunit: nirB.

## Further reactions
* Nitric oxide => Nitrous oxide. 2 Nitric oxide + 2 Ferrocytochrome c + 2 H+ <=> Nitrous oxide + 2 Ferricytochrome c + H2O (R00294, EC 1.7.2.5). Catalysed by nitric oxide reductase subunit B: SAA6159_00241.
* Nitrate => Nitrite. Nitrate + Hydroquinone <=> Nitrite + Quinone + H2O (R09497, EC 1.7.5.1). Catalysed by nitrate reductase / nitrite oxidoreductase, alpha subunit: SAA6159_02298; nitrate reductase / nitrite oxidoreductase, beta subunit: narH; nitrate reductase gamma subunit: narI.
* Carbamoyl phosphate => Carbamate. ATP + Carbamate <=> ADP + Carbamoyl phosphate (R01395, EC 2.7.2.2). Catalysed by carbamate kinase: arcC (SAA6159_01020), arcC (SAA6159_02528).
* Ammonia => L-Glutamine. ATP + L-Glutamate + Ammonia <=> ADP + Orthophosphate + L-Glutamine (R00253, EC 6.3.1.2). Catalysed by glutamine synthetase: glnA (SAA6159_01163).
* L-Glutamate <=> Ammonia. L-Glutamate + NAD+ + H2O <=> 2-Oxoglutarate + Ammonia + NADH + H+ (R00243, EC 1.4.1.2). Catalysed by glutamate dehydrogenase: SAA6159_00817.
* L-Glutamate <=> Ammonia. L-Glutamate + NADP+ + H2O <=> 2-Oxoglutarate + Ammonia + NADPH + H+ (R00248, EC 1.4.1.13). Catalysed by glutamate synthase (NADPH) large chain: gltB (SAA6159_00421); glutamate synthase (NADPH) small chain: SAA6159_00422.
* L-Glutamine => L-Glutamate. 2 L-Glutamate + NADP+ <=> L-Glutamine + 2-Oxoglutarate + NADPH + H+ (R00114, EC 1.4.1.13). Catalysed by glutamate synthase (NADPH) large chain: gltB; glutamate synthase (NADPH) small chain: SAA6159_00422.
* 2-Nitropropane => Nitrite. Ethylnitronate + Oxygen + Reduced FMN <=> Acetaldehyde + Nitrite + FMN + H2O (R00025, EC 1.13.12.16). Catalysed by nitronate monooxygenase: SAA6159_00780.
